AGORA2 Cutibacterium acnes HL063PA2: Vitamin B2 metabolism
Organism: Cutibacterium acnes HL063PA2
13 reactions and 12 genes.

reaction | equation | compartment | EC | gene rule | PMID
DB4PS: 3,4-Dihydroxy-2-butanone-4-phosphate synthase | D-ribulose 5-phosphate(2-) → 3,4-dihydroxy-2-butanone 4-phosphate + Formate + H+ | cytosol | 4.1.99.12 | 765114.3.1465_6.peg | -
RBFSa: riboflavin synthase | 4-(1-D-Ribitylamino)-5-aminouracil + 3,4-dihydroxy-2-butanone 4-phosphate → 6,7-Dimethyl-8-(1-D-ribityl)lumazine + 2 H2O + phosphate | cytosol | 2.5.1.9 | 765114.3.1466_8.peg | -
RBFSb: riboflavin synthase | 2 6,7-Dimethyl-8-(1-D-ribityl)lumazine → 4-(1-D-Ribitylamino)-5-aminouracil + Riboflavin | cytosol | 2.5.1.9 | 765114.3.1464_10.peg | -
RBFK: Riboflavin Kinase | ATP + Riboflavin → ADP + FMN + H+ | cytosol | 2.7.1.26 | 765114.3.275_17_19.peg | -
FMNAT: FMN Adenylyltransferase | ATP + FMN + H+ → FAD + Diphosphate | cytosol | 2.7.7.2 | 765114.3.275_17_19.peg | -
DHPPDA2: diaminohydroxyphosphoribosylaminopryrimidine deaminase (25drapp) | 2,5-Diamino-6-(ribosylamino)-4-(3H)-pyrimidinone 5-phosphate + H2O + H+ → 5-Amino-6-(5-phosphoribosylamino)uracil + Ammonium | cytosol | 3.5.4.26 | 765114.3.1463_2_5.peg | -
APRAUR: 5-amino-6-(5-phosphoribosylamino)uracil reductase | 5-Amino-6-(5-phosphoribosylamino)uracil + H+ + NADPH → 5-Amino-6-(5-phosphoribitylamino)uracil + NADP+ | cytosol | 1.1.1.193 | 765114.3.1463_2_5.peg | -
PMDPHT: pyrimidine phosphatase | 5-Amino-6-(5-phosphoribitylamino)uracil + H2O → 4-(1-D-Ribitylamino)-5-aminouracil + phosphate | cytosol | 3.1.3.- | - | -
FERO: Ferroxidase | 4 Fe2+ + 4 H+ + O2 → 4 Fe3+ + 2 H2O | cytosol | 1.16.3.1 | HMPREF9612_RS11085 | -
GTPCII: GTP cyclohydrolase II | GTP + 3 H2O → 2,5-Diamino-6-hydroxy-4-(5-phosphoribosylamino)-pyrimidine + Formate + 2 H+ + Diphosphate | cytosol | 3.5.4.25 | 765114.3.1465_6.peg | -
DHPPDA: diaminohydroxyphosphoribosylaminopyrimidine deaminase | 2,5-Diamino-6-hydroxy-4-(5-phosphoribosylamino)-pyrimidine + H2O + H+ → 5-Amino-6-(5-phosphoribosylamino)uracil + Ammonium | cytosol | 3.5.4.26 | (WP_002518206.1 or HMPREF9612_RS04415) and HMPREF9612_RS04415 | -
GTPDPK: GTP diphosphokinase | ATP + GTP → AMP + Guanosine 3-diphosphate 5-triphosphate + H+ | cytosol | 2.7.6.5 | HMPREF9612_RS01130 or WP_002530435.1 | -
NTD5_a: 5-Nucleotidase (dTMP) | H2O + NMN → phosphate + N-Ribosylnicotinamide | cytosol | 3.1.3.35, 3.1.3.5, 3.1.3.89 | HMPREF9612_RS10890 or HMPREF9612_RS10885 | -

Genes: 765114.3.1463_2_5.peg, 765114.3.1465_6.peg, WP_002518206.1, HMPREF9612_RS04415, HMPREF9612_RS11085, 765114.3.275_17_19.peg, HMPREF9612_RS01130, WP_002530435.1, HMPREF9612_RS10890, HMPREF9612_RS10885, 765114.3.1466_8.peg, 765114.3.1464_10.peg